One subsystem of AGORA2 Blautia nov ERR1022426, a genome-scale metabolic model of Blautia nov ERR1022426, version 2.01: 5 reactions and 5 genes.

1. Coproporphyrinogen Oxidase (O2 Required), EC 1.3.3.3
   Coproporphyrinogen III + 2 H+ + O2 => 2 CO2 + 2 H2O + Protoporphyrinogen IX  (cytosol)
   Genes: ERR1022426.contigs.RAST.CDS.3395

2. glutamate-1-semialdehyde aminotransferase, EC 5.4.3.8
   L-Glutamate 1-semialdehyde <=> 5-Amino-4-oxopentanoate  (cytosol)
   Genes: ERR1022426.contigs.RAST.CDS.3163

3. Porphobilinogen Synthase, EC 4.2.1.24
   2 5-Amino-4-oxopentanoate => 2 H2O + H+ + Porphobilinogen  (cytosol)
   Genes: ERR1022426.contigs.RAST.CDS.3162

4. Hydroxymethylbilane Synthase, EC 2.5.1.61, 4.3.1.8
   H2O + 4 Porphobilinogen => Hydroxymethylbilane + 4 Ammonium  (cytosol)
   Genes: ERR1022426.contigs.RAST.CDS.3160

5. Uroporphyrinogen-Iii Synthase, EC 4.2.1.75
   Hydroxymethylbilane => H2O + Uroporphyrinogen III  (cytosol)
   Genes: ERR1022426.contigs.RAST.CDS.3161

Subsystem: Heme synthesis